Cell Envelope Biosynthesis in Methanosarcina acetivorans C2A
Subsystem of OptFlux repository model iMB745, a genome-scale metabolic model of Methanosarcina acetivorans C2A. It holds 10 reactions and 11 genes.
The model file names no subsystems; reactions are grouped by the subsystem or pathway that their identifiers have in BiGG, VMH, KEGG or MetaCyc, so a group may be only a fragment of its pathway.

- dttp + g1p + h ⇌ dtdpglu + ppi in the cytoplasm. Glucose-1-phosphate thymidylyltransferase (EC 2.7.7.24), encoded by MA_RS11325 [MA2183] or glmU [MA3022] or MA_RS19670 [MA3777].
- dtdpglu → dtdp4d6dg + h2o in the cytoplasm. DTDPglucose 4,6-dehydratase (EC 4.2.1.46), encoded by rfbB [MA2186] or rfbB [MA3779].
- dtdp4d6dg → dtdp4d6dm in the cytoplasm. DTDP-4-dehydrorhamnose 3,5-epimerase (EC 5.1.3.13), encoded by MA_RS09955 [MA1909] or rfbC [MA3780].
- dtdp4d6dm + h + nadph → dtdprmn + nadp in the cytoplasm. DTDP-4-dehydrorhamnose reductase (EC 1.1.1.133), encoded by rfbD [MA3778].
- g1p + h + utp ⇌ ppi + udpg in the cytoplasm. UTP-glucose-1-phosphate uridylyltransferase (irreversible) (EC 2.7.7.64, 2.7.7.9), encoded by galU [MA4459].
- f6p + gln-L ⇌ gam6p + glu-L in the cytoplasm. Glutamine-fructose-6-phosphate transaminase (EC 2.6.1.16), encoded by glmS [MA3023].
- gam6p ⇌ gam1p in the cytoplasm. Phosphoglucosamine mutase (EC 5.4.2.10), encoded by glmM [MA3024].
- accoa + gam1p → acgam1p + coa + h in the cytoplasm. Glucosamine-1-phosphate N-acetyltransferase (EC 2.3.1.157, 2.3.1.4), encoded by glmU [MA3025].
- acgam1p + h + utp → ppi + uacgam in the cytoplasm. UDP-N-acetylglucosamine diphosphorylase (EC 2.7.7.23), encoded by glmU [MA3025].
- gdpmann → gdpddman + h2o in the cytoplasm. GDP-D-mannose dehydratase (EC 4.2.1.47), encoded by gmd [MA1173] or gmd [MA1174].

Genes: glmU, MA_RS11325, MA_RS19670, galU, glmS, gmd, glmM, MA_RS09955, rfbC, rfbD, rfbB